Styrene degradation in Calditerrivibrio nitroreducens (strain DSM 19672 / NBRC 101217 / Yu37-1)
Subsystem of Path2Models BMID000000140866, a genome-scale metabolic model of Calditerrivibrio nitroreducens (strain DSM 19672 / NBRC 101217 / Yu37-1). It holds 1 reaction and 1 gene.
The model assigns no subsystems; reactions are grouped by the KEGG pathway of their KEGG reaction, so a group may be only a fragment of its pathway. Arrows are two-way because the pipeline did not curate directions.

reaction | equation | compartment | EC | gene rule | PMID
MNXR55043_i: R05551 | H2O + acrylamide ⇌ acrylate + NH4(+) | intracellular | 3.5.1.4, 3.5.1.49 | MetaCyc_GHD1_83_MONOMER | -